One subsystem of Path2Models BMID000000140840, a genome-scale metabolic model of Helicobacter pylori (strain G27): 2 reactions and 2 genes.
The model assigns no subsystems; reactions are grouped by the KEGG pathway of their KEGG reaction, so a group may be only a fragment of its pathway. Arrows are two-way because the pipeline did not curate directions.

1. L-Phenylalanine:2-oxoglutarate aminotransferase, EC 2.6.1.1, 2.6.1.24, 2.6.1.42, 2.6.1.5, 2.6.1.57, 2.6.1.58, 2.6.1.60, 2.6.1.7, 2.6.1.9
   2-oxoglutarate + L-phenylalanine ⇌ keto-phenylpyruvate + L-glutamate  (intracellular)
   Genes: HPG27_632 or MetaCyc_GC38_644_MONOMER

2. L-phenylalanine:pyruvate aminotransferase, EC 2.6.1.58
   pyruvate + L-phenylalanine ⇌ keto-phenylpyruvate + L-alanine zwitterion  (intracellular)
   Genes: HPG27_632

Genes: HPG27_632, MetaCyc_GC38_644_MONOMER

Subsystem: Tropane, piperidine and pyridine alkaloid biosynthesis